One subsystem of AGORA2 Clostridiaceae nov ERR1022373, a genome-scale metabolic model of Clostridiaceae nov ERR1022373, version 2.01: 13 reactions and 18 genes.

- L-aspartate + ATP -> 4-Phospho-L-aspartate + ADP in the cytosol. aspartate kinase, irreversible, encoded by ERR1022373.contigs.RAST.CDS.2896 or ERR1022373.contigs.RAST.CDS.1084.
- L-Aspartate 4-semialdehyde + Nicotinamide adenine dinucleotide phosphate + hydrogenphosphate <-> 4-Phospho-L-aspartate + proton + Nicotinamide adenine dinucleotide phosphate - reduced in the cytosol. aspartate-semialdehyde dehydrogenase (EC 1.2.1.11), encoded by ERR1022373.contigs.RAST.CDS.1779.
- Choline sulfate + Water -> Choline + proton + sulfate in the cytosol. Choline sulfate sulfohydrolase (EC 3.1.6.6), encoded by ERR1022373.contigs.RAST.CDS.3186 or ERR1022373.contigs.RAST.CDS.75 or ERR1022373.contigs.RAST.CDS.1584.
- L-homoserine + Nicotinamide adenine dinucleotide <-> L-Aspartate 4-semialdehyde + proton + Nicotinamide adenine dinucleotide - reduced in the cytosol. homoserine dehydrogenase (NADH) (EC 1.1.1.3), encoded by ERR1022373.contigs.RAST.CDS.978 or ERR1022373.contigs.RAST.CDS.2210.
- L-homoserine + Nicotinamide adenine dinucleotide phosphate <-> L-Aspartate 4-semialdehyde + proton + Nicotinamide adenine dinucleotide phosphate - reduced in the cytosol. homoserine dehydrogenase (NADPH) (EC 1.1.1.3), encoded by ERR1022373.contigs.RAST.CDS.978 or ERR1022373.contigs.RAST.CDS.2210.
- ATP + L-homoserine -> ADP + proton + O-phosphonato-L-homoserine(2-) in the cytosol. homoserine kinase (EC 2.7.1.39), encoded by ERR1022373.contigs.RAST.CDS.3314.
- Water + O-phosphonato-L-homoserine(2-) -> hydrogenphosphate + L-threonine in the cytosol. Threonine Synthase (EC 4.2.3.1), encoded by ERR1022373.contigs.RAST.CDS.3315.
- L-threonine -> 2-Oxobutanoate + Ammonium in the cytosol. L-Threonine Deaminase (EC 4.3.1.19), encoded by ERR1022373.contigs.RAST.CDS.2491.
- 3-Phospho-D-glycerate + Nicotinamide adenine dinucleotide <-> 3-phosphonatooxypyruvate(3-) + proton + Nicotinamide adenine dinucleotide - reduced in the cytosol. 3-Phospho-D-glycerateNAD+ 2-oxidoreductase (EC 1.1.1.95), encoded by ERR1022373.contigs.RAST.CDS.686 or ERR1022373.contigs.RAST.CDS.2291.
- Water + O-Phospho-L-serine -> hydrogenphosphate + L-serine in the cytosol. Phosphoserine Phosphatase (L-Serine) (EC 3.1.3.3), encoded by ERR1022373.contigs.RAST.CDS.2423 or ERR1022373.contigs.RAST.CDS.3003.
- L-serine + 5,6,7,8-Tetrahydrofolate -> Glycine + Water + 5,10-Methylenetetrahydrofolate in the cytosol. glycine hydroxymethyltransferase, encoded by ERR1022373.contigs.RAST.CDS.2126.
- Pyruvate + L-serine <-> L-alanine + 3-hydroxypyruvate in the cytosol. serine-pyruvate aminotransferase (EC 2.6.1.51), encoded by ERR1022373.contigs.RAST.CDS.685 and unknown gene.
- Water + O2 + Sarcosine -> formaldehyde + Glycine + Hydrogen peroxide in the cytosol. sarcosine oxidase (EC 1.5.3.1), encoded by unknown gene and ERR1022373.contigs.RAST.CDS.706.

Subsystem: Glycine, serine, alanine, and threonine metabolism